AGORA2 Escherichia coli EC1736: Transport, periplasmatic (part 2 of 5)
Organism: Escherichia coli EC1736
1139 reactions.

213. Glucuronate transport in via proton symport N-(4-Hydroxyphenyl)Propanamide Glucuronide (AM5 Glucuronide), periplasmatic
   N-(4-Hydroxyphenyl)Propanamide Glucuronide (AM5 Glucuronide) [periplasm] + proton [periplasm] -> N-(4-Hydroxyphenyl)Propanamide Glucuronide (AM5 Glucuronide) [cytosol] + proton [cytosol]

214. beta-glucuronidase reaction product export N-(4-Hydroxyphenyl)Propanamide (AM5), periplasmatic
   N-(4-Hydroxyphenyl)Propanamide (AM5) [cytosol] -> N-(4-Hydroxyphenyl)Propanamide (AM5) [periplasm]

215. N-(4-Hydroxyphenyl)Propanamide (AM5) diffusion extracellular to periplasm
   N-(4-Hydroxyphenyl)Propanamide (AM5) [extracellular space] <-> N-(4-Hydroxyphenyl)Propanamide (AM5) [periplasm]

216. Desmethylnoralfentanil Glucuronide (AM6 Glucuronide) diffusion extracellular to periplasm
   Desmethylnoralfentanil Glucuronide (AM6 Glucuronide) [extracellular space] <-> Desmethylnoralfentanil Glucuronide (AM6 Glucuronide) [periplasm]

217. Glucuronate transport in via proton symport Desmethylnoralfentanil Glucuronide (AM6 Glucuronide), periplasmatic
   Desmethylnoralfentanil Glucuronide (AM6 Glucuronide) [periplasm] + proton [periplasm] -> Desmethylnoralfentanil Glucuronide (AM6 Glucuronide) [cytosol] + proton [cytosol]

218. beta-glucuronidase reaction product export Desmethylnoralfentanil (AM6), periplasmatic
   Desmethylnoralfentanil (AM6) [cytosol] -> Desmethylnoralfentanil (AM6) [periplasm]

219. Desmethylnoralfentanil (AM6) diffusion extracellular to periplasm
   Desmethylnoralfentanil (AM6) [extracellular space] <-> Desmethylnoralfentanil (AM6) [periplasm]

220. Carboxylamiodarone Glucuronide (M19) diffusion extracellular to periplasm
   Carboxylamiodarone Glucuronide (M19) [extracellular space] <-> Carboxylamiodarone Glucuronide (M19) [periplasm]

221. Glucuronate transport in via proton symport Carboxylamiodarone Glucuronide (M19), periplasmatic
   Carboxylamiodarone Glucuronide (M19) [periplasm] + proton [periplasm] -> Carboxylamiodarone Glucuronide (M19) [cytosol] + proton [cytosol]

222. beta-glucuronidase reaction product export Carboxylamiodarone (M12), periplasmatic
   Carboxylamiodarone (M12) [cytosol] -> Carboxylamiodarone (M12) [periplasm]

223. Carboxylamiodarone (M12) diffusion extracellular to periplasm
   Carboxylamiodarone (M12) [extracellular space] <-> Carboxylamiodarone (M12) [periplasm]

224. Amiodarone Glucuronide (M16) diffusion extracellular to periplasm
   Amiodarone Glucuronide (M16) [extracellular space] <-> Amiodarone Glucuronide (M16) [periplasm]

225. Glucuronate transport in via proton symport Amiodarone Glucuronide (M16), periplasmatic
   Amiodarone Glucuronide (M16) [periplasm] + proton [periplasm] -> Amiodarone Glucuronide (M16) [cytosol] + proton [cytosol]

226. beta-glucuronidase reaction product export Amiodarone, periplasmatic
   Amiodarone [cytosol] -> Amiodarone [periplasm]

227. Amiodarone diffusion extracellular to periplasm
   Amiodarone [extracellular space] <-> Amiodarone [periplasm]

228. Amantadine M6 Glucuronide diffusion extracellular to periplasm
   Amantadine M6 Glucuronide [extracellular space] <-> Amantadine M6 Glucuronide [periplasm]

229. Glucuronate transport in via proton symport Amantadine M6 Glucuronide, periplasmatic
   Amantadine M6 Glucuronide [periplasm] + proton [periplasm] -> Amantadine M6 Glucuronide [cytosol] + proton [cytosol]

230. beta-glucuronidase reaction product export Oxidation Product Of M3 M6, periplasmatic
   Oxidation Product Of M3 M6 [cytosol] -> Oxidation Product Of M3 M6 [periplasm]

231. Oxidation Product Of M3 M6 diffusion extracellular to periplasm
   Oxidation Product Of M3 M6 [extracellular space] <-> Oxidation Product Of M3 M6 [periplasm]

232. 4-Aminobenzoylglycine Glucuronide diffusion extracellular to periplasm
   4-Aminobenzoylglycine Glucuronide [extracellular space] <-> 4-Aminobenzoylglycine Glucuronide [periplasm]

233. Glucuronate transport in via proton symport 4-Aminobenzoylglycine Glucuronide, periplasmatic
   4-Aminobenzoylglycine Glucuronide [periplasm] + proton [periplasm] -> 4-Aminobenzoylglycine Glucuronide [cytosol] + proton [cytosol]

234. beta-glucuronidase reaction product export 4-Aminobenzoylglycine, periplasmatic
   4-Aminobenzoylglycine [cytosol] -> 4-Aminobenzoylglycine [periplasm]

235. 4-Aminobenzoylglycine diffusion extracellular to periplasm
   4-Aminobenzoylglycine [extracellular space] <-> 4-Aminobenzoylglycine [periplasm]

236. 7-Amino Nitrozepam diffusion extracellular to periplasm
   7-Amino Nitrozepam [extracellular space] <-> 7-Amino Nitrozepam [periplasm]

237. L-arabinose diffusion extracellular to periplasm
   L-arabinose [extracellular space] <-> L-arabinose [periplasm]

238. L-arabinose transport via ABC system, periplasmatic, EC 3.6.3.17
   L-arabinose [periplasm] + ATP [cytosol] + Water [cytosol] -> ADP [cytosol] + L-arabinose [cytosol] + proton [cytosol] + hydrogenphosphate [cytosol]

239. Arbutin diffusion extracellular to periplasm
   Arbutin [extracellular space] <-> Arbutin [periplasm]

240. arbutin transport via PEP:Pyr PTS, periplasmatic
   Arbutin [periplasm] + Phosphoenolpyruvate [cytosol] -> Arbutin 6-phosphate [cytosol] + Pyruvate [cytosol]

241. L-arginine diffusion extracellular to periplasm
   L-arginine [extracellular space] <-> L-arginine [periplasm]

242. Y+Lat2 Utilized Transport, periplasmatic
   L-arginine [periplasm] + Ornithine [cytosol] <-> L-arginine [cytosol] + Ornithine [periplasm]

243. ornithine transport via ABC system, periplasmatic, EC 3.6.3.21
   ATP [cytosol] + Water [cytosol] + Ornithine [periplasm] -> ADP [cytosol] + proton [cytosol] + Ornithine [cytosol] + hydrogenphosphate [cytosol]

244. putrescine/ornithine antiporter, periplasmatic
   Ornithine [cytosol] + Putrescine [periplasm] <-> Ornithine [periplasm] + Putrescine [cytosol]

245. Ornithine diffusion extracellular to periplasm
   Ornithine [extracellular space] <-> Ornithine [periplasm]

246. putrescine excretion (cytosol to extracellular), periplasmatic
   Putrescine [cytosol] -> Putrescine [periplasm]

247. Putrescine-ABC transport, periplasmatic, EC 3.6.3.31
   ATP [cytosol] + Water [cytosol] + Putrescine [periplasm] -> ADP [cytosol] + proton [cytosol] + hydrogenphosphate [cytosol] + Putrescine [cytosol]

248. putrescine transport in via proton symport, periplasmatic
   proton [periplasm] + Putrescine [periplasm] -> proton [cytosol] + Putrescine [cytosol]

249. Putrescine diffusion extracellular to periplasm
   Putrescine [extracellular space] <-> Putrescine [periplasm]

250. L-asparagine diffusion extracellular to periplasm
   L-asparagine [extracellular space] <-> L-asparagine [periplasm]

251. L-asparagine reversible transport via proton symport, periplasmatic
   L-asparagine [periplasm] + proton [periplasm] <-> L-asparagine [cytosol] + proton [cytosol]

252. arsenite diffusion extracellular to periplasm
   arsenite [extracellular space] <-> arsenite [periplasm]

253. arsenite transport via diffusion, periplasmatic
   arsenite [periplasm] <-> arsenite [cytosol]

254. arsenate diffusion extracellular to periplasm
   arsenate [extracellular space] <-> arsenate [periplasm]

255. Arsenate transport via permease, periplasmatic
   arsenate [periplasm] <-> arsenate [cytosol]

256. L-aspartate diffusion extracellular to periplasm
   L-aspartate [extracellular space] <-> L-aspartate [periplasm]

257. L-aspartate transport via ABC system, periplasmatic, EC 3.6.3.21
   L-aspartate [periplasm] + ATP [cytosol] + Water [cytosol] -> ADP [cytosol] + L-aspartate [cytosol] + proton [cytosol] + hydrogenphosphate [cytosol]

258. Aspartate transport via proton symport (2 H) irreversible, periplasmatic
   L-aspartate [periplasm] + 2 proton [periplasm] -> L-aspartate [cytosol] + 2 proton [cytosol]

259. L-asparate transport via proton symport (3 H), periplasmatic
   L-aspartate [periplasm] + 3 proton [periplasm] -> L-aspartate [cytosol] + 3 proton [cytosol]

260. beta-glucuronidase reaction product export atorvastatin-acid, periplasmatic
   atorvastatin-acid [cytosol] -> atorvastatin-acid [periplasm]

261. atorvastatin-acid diffusion extracellular to periplasm
   atorvastatin-acid [extracellular space] <-> atorvastatin-acid [periplasm]

262. atorvastatin-acyl-glucuronide / G2 diffusion extracellular to periplasm
   atorvastatin-acyl-glucuronide / G2 [extracellular space] <-> atorvastatin-acyl-glucuronide / G2 [periplasm]

263. Glucuronate transport in via proton symport atorvastatin-acyl-glucuronide / G2, periplasmatic
   atorvastatin-acyl-glucuronide / G2 [periplasm] + proton [periplasm] -> atorvastatin-acyl-glucuronide / G2 [cytosol] + proton [cytosol]

264. atorvastatin-ether-glucuronide -G1 diffusion extracellular to periplasm
   atorvastatin-ether-glucuronide -G1 [extracellular space] <-> atorvastatin-ether-glucuronide -G1 [periplasm]

265. Glucuronate transport in via proton symport atorvastatin-ether-glucuronide -G1, periplasmatic
   atorvastatin-ether-glucuronide -G1 [periplasm] + proton [periplasm] -> atorvastatin-ether-glucuronide -G1 [cytosol] + proton [cytosol]

266. atorvastatin-lactone-ether-glucuronide / G3 diffusion extracellular to periplasm
   atorvastatin-lactone-ether-glucuronide / G3 [extracellular space] <-> atorvastatin-lactone-ether-glucuronide / G3 [periplasm]

267. Glucuronate transport in via proton symport atorvastatin-lactone-ether-glucuronide / G3, periplasmatic
   atorvastatin-lactone-ether-glucuronide / G3 [periplasm] + proton [periplasm] -> atorvastatin-lactone-ether-glucuronide / G3 [cytosol] + proton [cytosol]

268. beta-glucuronidase reaction product export atorvastatin-lactone, periplasmatic
   atorvastatin-lactone [cytosol] -> atorvastatin-lactone [periplasm]

269. atorvastatin-lactone diffusion extracellular to periplasm
   atorvastatin-lactone [extracellular space] <-> atorvastatin-lactone [periplasm]

270. Bis-(P-Hydroxy-Phenyl)-Pyridyl-2-Methane Glucuronide diffusion extracellular to periplasm
   Bis-(P-Hydroxy-Phenyl)-Pyridyl-2-Methane Glucuronide [extracellular space] <-> Bis-(P-Hydroxy-Phenyl)-Pyridyl-2-Methane Glucuronide [periplasm]

271. Glucuronate transport in via proton symport Bis-(P-Hydroxy-Phenyl)-Pyridyl-2-Methane Glucuronide, periplasmatic
   Bis-(P-Hydroxy-Phenyl)-Pyridyl-2-Methane Glucuronide [periplasm] + proton [periplasm] -> Bis-(P-Hydroxy-Phenyl)-Pyridyl-2-Methane Glucuronide [cytosol] + proton [cytosol]

272. beta-glucuronidase reaction product export (Bis-(P-Hydroxyphenyl)-Pyridyl-2-Methane, periplasmatic
   (Bis-(P-Hydroxyphenyl)-Pyridyl-2-Methane [cytosol] -> (Bis-(P-Hydroxyphenyl)-Pyridyl-2-Methane [periplasm]

273. (Bis-(P-Hydroxyphenyl)-Pyridyl-2-Methane diffusion extracellular to periplasm
   (Bis-(P-Hydroxyphenyl)-Pyridyl-2-Methane [extracellular space] <-> (Bis-(P-Hydroxyphenyl)-Pyridyl-2-Methane [periplasm]

274. beta-glucuronidase reaction product export BILR 355, periplasmatic
   BILR 355 [cytosol] -> BILR 355 [periplasm]

275. BILR 355 diffusion extracellular to periplasm
   BILR 355 [extracellular space] <-> BILR 355 [periplasm]

276. BILR M10 diffusion extracellular to periplasm
   BILR M10 [extracellular space] <-> BILR M10 [periplasm]

277. Glucuronate transport in via proton symport BILR M10, periplasmatic
   BILR M10 [periplasm] + proton [periplasm] -> BILR M10 [cytosol] + proton [cytosol]

278. BILR M12 diffusion extracellular to periplasm
   BILR M12 [extracellular space] <-> BILR M12 [periplasm]

279. Glucuronate transport in via proton symport BILR M12, periplasmatic
   BILR M12 [periplasm] + proton [periplasm] -> BILR M12 [cytosol] + proton [cytosol]

280. beta-glucuronidase reaction product export BILR M14, periplasmatic
   BILR M14 [cytosol] -> BILR M14 [periplasm]

281. BILR M14 diffusion extracellular to periplasm
   BILR M14 [extracellular space] <-> BILR M14 [periplasm]

282. BILR M15 diffusion extracellular to periplasm
   BILR M15 [extracellular space] <-> BILR M15 [periplasm]

283. Glucuronate transport in via proton symport BILR M15, periplasmatic
   BILR M15 [periplasm] + proton [periplasm] -> BILR M15 [cytosol] + proton [cytosol]

284. BILR M16 diffusion extracellular to periplasm
   BILR M16 [extracellular space] <-> BILR M16 [periplasm]

285. Glucuronate transport in via proton symport BILR M16, periplasmatic
   BILR M16 [periplasm] + proton [periplasm] -> BILR M16 [cytosol] + proton [cytosol]

286. beta-glucuronidase reaction product export BILR M7, periplasmatic
   BILR M7 [cytosol] -> BILR M7 [periplasm]

287. BILR M7 diffusion extracellular to periplasm
   BILR M7 [extracellular space] <-> BILR M7 [periplasm]

288. Bosentan Glucuronide diffusion extracellular to periplasm
   Bosentan Glucuronide [extracellular space] <-> Bosentan Glucuronide [periplasm]

289. Glucuronate transport in via proton symport Bosentan Glucuronide, periplasmatic
   Bosentan Glucuronide [periplasm] + proton [periplasm] -> Bosentan Glucuronide [cytosol] + proton [cytosol]

290. beta-glucuronidase reaction product export Bosentan, periplasmatic
   Bosentan [cytosol] -> Bosentan [periplasm]

291. Bosentan diffusion extracellular to periplasm
   Bosentan [extracellular space] <-> Bosentan [periplasm]

292. Biotin diffusion extracellular to periplasm
   Biotin [extracellular space] <-> Biotin [periplasm]

293. Biotin uptake via permease (reversible), periplasmatic
   Biotin [periplasm] <-> Biotin [cytosol]

294. butanesulfonate diffusion extracellular to periplasm
   butanesulfonate [extracellular space] <-> butanesulfonate [periplasm]

295. butanesulfonate transport via ABC system, periplasmatic
   ATP [cytosol] + butanesulfonate [periplasm] + Water [cytosol] -> ADP [cytosol] + butanesulfonate [cytosol] + proton [cytosol] + hydrogenphosphate [cytosol]

296. Benzamide transport via proton symport, periplasm
   Benzamide [periplasm] + proton [periplasm] <-> Benzamide [cytosol] + proton [cytosol]

297. Benzoic Acid Glucuronide diffusion extracellular to periplasm
   Benzoic Acid Glucuronide [extracellular space] <-> Benzoic Acid Glucuronide [periplasm]

298. Glucuronate transport in via proton symport Benzoic Acid Glucuronide, periplasmatic
   Benzoic Acid Glucuronide [periplasm] + proton [periplasm] -> Benzoic Acid Glucuronide [cytosol] + proton [cytosol]

299. beta-glucuronidase reaction product export Benzoate, periplasmatic
   benzoate [cytosol] -> benzoate [periplasm]

300. benzoate diffusion extracellular to periplasm
   benzoate [extracellular space] <-> benzoate [periplasm]

301. chenodeoxycholate diffusion extracellular to periplasm
   chenodeoxycholate [extracellular space] <-> chenodeoxycholate [periplasm]

302. Bile acid transport, chenodeoxycholate, periplasmatic
   chenodeoxycholate [periplasm] + proton [periplasm] <-> chenodeoxycholate [cytosol] + proton [cytosol]

303. calcium(2+) diffusion extracellular to periplasm, EC 3.6.3.8
   calcium(2+) [extracellular space] <-> calcium(2+) [periplasm]

304. Calcium transport via proton antiport, irreversible, periplasmatic
   calcium(2+) [periplasm] + proton [cytosol] -> calcium(2+) [cytosol] + proton [periplasm]

305. S-carboxy ibuprofen glucuronide diffusion extracellular to periplasm
   S-carboxy ibuprofen glucuronide [extracellular space] <-> S-carboxy ibuprofen glucuronide [periplasm]

306. Glucuronate transport in via proton symport (in),S-carboxy ibuprofen glucuronide, periplasmatic
   S-carboxy ibuprofen glucuronide [periplasm] + proton [periplasm] -> S-carboxy ibuprofen glucuronide [cytosol] + proton [cytosol]

307. beta-glucuronidase reaction product export,S-carboxy ibuprofen, periplasmatic
   S-carboxy ibuprofen [cytosol] -> S-carboxy ibuprofen [periplasm]

308. S-carboxy ibuprofen diffusion extracellular to periplasm
   S-carboxy ibuprofen [extracellular space] <-> S-carboxy ibuprofen [periplasm]

309. Cob(I)alamin diffusion extracellular to periplasm
   Cob(I)alamin [extracellular space] <-> Cob(I)alamin [periplasm]

310. Cob(1)alamin transport via ABC system, periplasmatic, EC 3.6.3.33
   ATP [cytosol] + Cob(I)alamin [periplasm] + Water [cytosol] -> ADP [cytosol] + Cob(I)alamin [cytosol] + proton [cytosol] + hydrogenphosphate [cytosol]

311. Cobalamin secretion, periplasmatic
   Cob(I)alamin [cytosol] -> Cob(I)alamin [periplasm]

312. Cob(II)alamin diffusion extracellular to periplasm
   Cob(II)alamin [extracellular space] <-> Cob(II)alamin [periplasm]

313. Cob(II)alamin transport via ABC system, periplasmatic
   ATP [cytosol] + Cob(II)alamin [periplasm] + Water [cytosol] -> ADP [cytosol] + Cob(II)alamin [cytosol] + proton [cytosol] + hydrogenphosphate [cytosol]

314. Carbamazepine Glucuronide diffusion extracellular to periplasm
   Carbamazepine Glucuronide [extracellular space] <-> Carbamazepine Glucuronide [periplasm]

315. Glucuronate transport in via proton symport Carbamazepine Glucuronide, periplasmatic
   Carbamazepine Glucuronide [periplasm] + proton [periplasm] -> Carbamazepine Glucuronide [cytosol] + proton [cytosol]

316. beta-glucuronidase reaction product export Carbamazepine, periplasmatic
   Carbamazepine [cytosol] -> Carbamazepine [periplasm]

317. Carbamazepine diffusion extracellular to periplasm
   Carbamazepine [extracellular space] <-> Carbamazepine [periplasm]

318. cadmium transport out via ABC system, periplasmatic
   ATP [cytosol] + Cadmium [cytosol] + Water [cytosol] -> ADP [cytosol] + Cadmium [periplasm] + proton [cytosol] + hydrogenphosphate [cytosol]

319. Cadmium diffusion extracellular to periplasm
   Cadmium [extracellular space] <-> Cadmium [periplasm]

320. CD6168 Glucuronide diffusion extracellular to periplasm
   CD6168 Glucuronide [extracellular space] <-> CD6168 Glucuronide [periplasm]

321. Glucuronate transport in via proton symport CD6168 Glucuronide, periplasmatic
   CD6168 Glucuronide [periplasm] + proton [periplasm] -> CD6168 Glucuronide [cytosol] + proton [cytosol]

322. beta-glucuronidase reaction product export CD6168, periplasmatic
   CD6168 [cytosol] -> CD6168 [periplasm]

323. CD6168 diffusion extracellular to periplasm
   CD6168 [extracellular space] <-> CD6168 [periplasm]

324. L-cysteinylglycine diffusion extracellular to periplasm
   L-cysteinylglycine [extracellular space] <-> L-cysteinylglycine [periplasm]

325. L-cysteinylglycine transport via ABC system, periplasmatic
   ATP [cytosol] + L-cysteinylglycine [periplasm] + Water [cytosol] -> ADP [cytosol] + L-cysteinylglycine [cytosol] + proton [cytosol] + hydrogenphosphate [cytosol]

326. Chloramphenicol 3-Glucuronide diffusion extracellular to periplasm
   Chloramphenicol 3-Glucuronide [extracellular space] <-> Chloramphenicol 3-Glucuronide [periplasm]

327. Glucuronate transport in via proton symport Chloramphenicol 3-Glucuronide, periplasmatic
   Chloramphenicol 3-Glucuronide [periplasm] + proton [periplasm] -> Chloramphenicol 3-Glucuronide [cytosol] + proton [cytosol]

328. beta-glucuronidase reaction product export Chloramphenicol, periplasmatic
   Chloramphenicol [cytosol] -> Chloramphenicol [periplasm]

329. Chloramphenicol diffusion extracellular to periplasm
   Chloramphenicol [extracellular space] <-> Chloramphenicol [periplasm]

330. Cholate diffusion extracellular to periplasm
   Cholate [extracellular space] <-> Cholate [periplasm]

331. Bile acid transport, cholate, periplasmatic
   Cholate [periplasm] + proton [periplasm] <-> Cholate [cytosol] + proton [cytosol]

332. Choline diffusion extracellular to periplasm
   Choline [extracellular space] <-> Choline [periplasm]

333. choline transport via proton symport, reversible, periplasmatic
   Choline [periplasm] + proton [periplasm] <-> Choline [cytosol] + proton [cytosol]

334. Citrate diffusion extracellular to periplasm
   Citrate [extracellular space] <-> Citrate [periplasm]

335. Citrate transport via succinate antiport, periplasmatic
   Citrate [periplasm] + Succinate [cytosol] <-> Citrate [cytosol] + Succinate [periplasm]

336. succinate transport via proton symport (2 H), periplasmatic
   2 proton [periplasm] + Succinate [periplasm] -> 2 proton [cytosol] + Succinate [cytosol]

337. Succinate transport via diffusion, periplasmatic
   Succinate [cytosol] <-> Succinate [periplasm]

338. Succintate transport via proton symport (3 H), periplasmatic
   3 proton [periplasm] + Succinate [periplasm] -> 3 proton [cytosol] + Succinate [cytosol]

339. Succinate diffusion extracellular to periplasm
   Succinate [extracellular space] <-> Succinate [periplasm]

340. Carboxycelecoxib Glucuronide diffusion extracellular to periplasm
   Carboxycelecoxib Glucuronide [extracellular space] <-> Carboxycelecoxib Glucuronide [periplasm]

341. Glucuronate transport in via proton symport Carboxycelecoxib Glucuronide, periplasmatic
   Carboxycelecoxib Glucuronide [periplasm] + proton [periplasm] -> Carboxycelecoxib Glucuronide [cytosol] + proton [cytosol]

342. beta-glucuronidase reaction product export Carboxycelecoxib, periplasmatic
   Carboxycelecoxib [cytosol] -> Carboxycelecoxib [periplasm]

343. Carboxycelecoxib diffusion extracellular to periplasm
   Carboxycelecoxib [extracellular space] <-> Carboxycelecoxib [periplasm]

344. Celecoxib Glucuronide diffusion extracellular to periplasm
   Celecoxib Glucuronide [extracellular space] <-> Celecoxib Glucuronide [periplasm]

345. Glucuronate transport in via proton symport Celecoxib Glucuronide, periplasmatic
   Celecoxib Glucuronide [periplasm] + proton [periplasm] -> Celecoxib Glucuronide [cytosol] + proton [cytosol]

346. beta-glucuronidase reaction product export Celecoxib, periplasmatic
   Celecoxib [cytosol] -> Celecoxib [periplasm]

347. Celecoxib diffusion extracellular to periplasm
   Celecoxib [extracellular space] <-> Celecoxib [periplasm]

348. beta-glucuronidase reaction product export Clopidogrel Carboxylic Acid, periplasmatic
   Clopidogrel Carboxylic Acid [cytosol] -> Clopidogrel Carboxylic Acid [periplasm]

349. Clopidogrel Carboxylic Acid diffusion extracellular to periplasm
   Clopidogrel Carboxylic Acid [extracellular space] <-> Clopidogrel Carboxylic Acid [periplasm]

350. Clopidogrel Acyl-Beta-D-Glucuronide diffusion extracellular to periplasm
   Clopidogrel Acyl-Beta-D-Glucuronide [extracellular space] <-> Clopidogrel Acyl-Beta-D-Glucuronide [periplasm]

351. Glucuronate transport in via proton symport Clopidogrel Acyl-Beta-D-Glucuronide, periplasmatic
   Clopidogrel Acyl-Beta-D-Glucuronide [periplasm] + proton [periplasm] -> Clopidogrel Acyl-Beta-D-Glucuronide [cytosol] + proton [cytosol]

352. Chloride diffusion extracellular to periplasm
   Chloride [extracellular space] <-> Chloride [periplasm]

353. Major Facilitator(MFS) TCDB:2.A.1.14.6, periplasmatic
   Chloride [periplasm] <-> Chloride [cytosol]

354. carbon dioxide diffusion extracellular to periplasm
   Carbon dioxide [extracellular space] <-> Carbon dioxide [periplasm]

355. CO2 Transporter via Diffusion, periplasmatic
   Carbon dioxide [periplasm] <-> Carbon dioxide [cytosol]

356. Co2+ diffusion extracellular to periplasm
   Co2+ [extracellular space] <-> Co2+ [periplasm]

357. cobalt transport in/out via permease (no H+), periplasmatic
   Co2+ [cytosol] <-> Co2+ [periplasm]

358. L-Carnitine diffusion extracellular to periplasm
   L-Carnitine [extracellular space] <-> L-Carnitine [periplasm]

359. Carnitine/butyrobetaine antiporter, periplasmatic
   L-Carnitine [periplasm] + gamma-butyrobetaine [cytosol] <-> L-Carnitine [cytosol] + gamma-butyrobetaine [periplasm]

360. gamma-butyrobetaine diffusion extracellular to periplasm
   gamma-butyrobetaine [extracellular space] <-> gamma-butyrobetaine [periplasm]

361. beta-glucuronidase reaction product export cerivastatin-M1, periplasmatic
   cerivastatin-M1 [cytosol] -> cerivastatin-M1 [periplasm]

362. cerivastatin-M1 diffusion extracellular to periplasm
   cerivastatin-M1 [extracellular space] <-> cerivastatin-M1 [periplasm]

363. beta-glucuronidase reaction product export cerivastatin-M23, periplasmatic
   cerivastatin-M23 [cytosol] -> cerivastatin-M23 [periplasm]

364. cerivastatin-M23 diffusion extracellular to periplasm
   cerivastatin-M23 [extracellular space] <-> cerivastatin-M23 [periplasm]

365. cytosine diffusion extracellular to periplasm
   cytosine [extracellular space] <-> cytosine [periplasm]

366. cytosine transport in via proton symport, periplasmatic
   cytosine [periplasm] + proton [periplasm] -> cytosine [cytosol] + proton [cytosol]

367. crotonobetaine diffusion extracellular to periplasm
   crotonobetaine [extracellular space] <-> crotonobetaine [periplasm]

368. Crotonobetaine transport, periplasmatic
   crotonobetaine [cytosol] -> crotonobetaine [periplasm]

369. Cu2+ diffusion extracellular to periplasm
   Cu2+ [extracellular space] <-> Cu2+ [periplasm]

370. Copper transport via ABC system, periplasmatic
   ATP [cytosol] + Cu2+ [periplasm] + Water [cytosol] -> ADP [cytosol] + Cu2+ [cytosol] + proton [cytosol] + hydrogenphosphate [cytosol]

371. Copper export via ATPase, periplasmatic
   ATP [cytosol] + Cu2+ [cytosol] + Water [cytosol] -> ADP [cytosol] + Cu2+ [periplasm] + proton [cytosol] + hydrogenphosphate [cytosol]

372. cerivastatin-M1-glucuronide diffusion extracellular to periplasm
   cerivastatin-M1-glucuronide [extracellular space] <-> cerivastatin-M1-glucuronide [periplasm]

373. Glucuronate transport in via proton symport cerivastatin-M1-glucuronide, periplasmatic
   cerivastatin-M1-glucuronide [periplasm] + proton [periplasm] -> cerivastatin-M1-glucuronide [cytosol] + proton [cytosol]

374. cerivastatin-M23-glucuronide diffusion extracellular to periplasm
   cerivastatin-M23-glucuronide [extracellular space] <-> cerivastatin-M23-glucuronide [periplasm]

375. Glucuronate transport in via proton symport cerivastatin-M23-glucuronide, periplasmatic
   cerivastatin-M23-glucuronide [periplasm] + proton [periplasm] -> cerivastatin-M23-glucuronide [cytosol] + proton [cytosol]

376. Cyanate diffusion extracellular to periplasm
   Cyanate [extracellular space] <-> Cyanate [periplasm]

377. Cyanate transport via proton symport, periplasmatic
   Cyanate [periplasm] + proton [periplasm] -> Cyanate [cytosol] + proton [cytosol]

378. Cytidine diffusion extracellular to periplasm
   Cytidine [extracellular space] <-> Cytidine [periplasm]

379. cytidine transport in via proton symport, periplasmatic
   Cytidine [periplasm] + proton [periplasm] -> Cytidine [cytosol] + proton [cytosol]

380. Cytidine Transport in via Sodium Symport, periplasmatic
   Cytidine [periplasm] + Sodium [periplasm] -> Cytidine [cytosol] + Sodium [cytosol]

381. Clonazepam diffusion extracellular to periplasm
   Clonazepam [extracellular space] <-> Clonazepam [periplasm]

382. Deaminated Amiodarone Glucuronide (M14) diffusion extracellular to periplasm
   Deaminated Amiodarone Glucuronide (M14) [extracellular space] <-> Deaminated Amiodarone Glucuronide (M14) [periplasm]

383. Glucuronate transport in via proton symport Deaminated Amiodarone Glucuronide (M14), periplasmatic
   Deaminated Amiodarone Glucuronide (M14) [periplasm] + proton [periplasm] -> Deaminated Amiodarone Glucuronide (M14) [cytosol] + proton [cytosol]

384. beta-glucuronidase reaction product export Deaminated Amiodarone (M5), periplasmatic
   Deaminated Amiodarone (M5) [cytosol] -> Deaminated Amiodarone (M5) [periplasm]

385. Deaminated Amiodarone (M5) diffusion extracellular to periplasm
   Deaminated Amiodarone (M5) [extracellular space] <-> Deaminated Amiodarone (M5) [periplasm]

386. 2-deoxyadenosine diffusion extracellular to periplasm
   2-deoxyadenosine [extracellular space] <-> 2-deoxyadenosine [periplasm]

387. deoxyadenosine transport in via proton symport reversible, periplasmatic
   2-deoxyadenosine [periplasm] + proton [periplasm] <-> 2-deoxyadenosine [cytosol] + proton [cytosol]

388. Diclofenac Acyl Glucuronide diffusion extracellular to periplasm
   Diclofenac Acyl Glucuronide [extracellular space] <-> Diclofenac Acyl Glucuronide [periplasm]

389. Glucuronate transport in via proton symport Diclofenac Acyl Glucuronide, periplasmatic
   Diclofenac Acyl Glucuronide [periplasm] + proton [periplasm] -> Diclofenac Acyl Glucuronide [cytosol] + proton [cytosol]

390. beta-glucuronidase reaction product export Diclofenac, periplasmatic
   Diclofenac [cytosol] -> Diclofenac [periplasm]

391. Diclofenac diffusion extracellular to periplasm
   Diclofenac [extracellular space] <-> Diclofenac [periplasm]

392. deoxycholic acid diffusion extracellular to periplasm
   deoxycholic acid [extracellular space] <-> deoxycholic acid [periplasm]

393. Deoxycytidine diffusion extracellular to periplasm
   Deoxycytidine [extracellular space] <-> Deoxycytidine [periplasm]

394. deoxycytidine transport in via proton symport reversible, periplasmatic
   Deoxycytidine [periplasm] + proton [periplasm] <-> Deoxycytidine [cytosol] + proton [cytosol]

395. Di-N-Desethylamiodarone Glucuronide Conjugate (DDEA_Glc)  diffusion extracellular to periplasm
   Di-N-Desethylamiodarone Glucuronide Conjugate (DDEA_Glc) [extracellular space] <-> Di-N-Desethylamiodarone Glucuronide Conjugate (DDEA_Glc) [periplasm]

396. Glucuronate transport in via proton symport Di-N-Desethylamiodarone Glucuronide Conjugate (DDEA_Glc), periplasmatic
   Di-N-Desethylamiodarone Glucuronide Conjugate (DDEA_Glc) [periplasm] + proton [periplasm] -> Di-N-Desethylamiodarone Glucuronide Conjugate (DDEA_Glc) [cytosol] + proton [cytosol]

397. beta-glucuronidase reaction product export Di-N-Desethylamiodarone (DDEA), periplasmatic
   Di-N-Desethylamiodarone (DDEA) [cytosol] -> Di-N-Desethylamiodarone (DDEA) [periplasm]

398. Di-N-Desethylamiodarone (DDEA)  diffusion extracellular to periplasm
   Di-N-Desethylamiodarone (DDEA) [extracellular space] <-> Di-N-Desethylamiodarone (DDEA) [periplasm]

399. Desmethylastemozole Glucuronide diffusion extracellular to periplasm
   Desmethylastemozole Glucuronide [extracellular space] <-> Desmethylastemozole Glucuronide [periplasm]

400. Glucuronate transport in via proton symport Desmethylastemozole Glucuronide, periplasmatic
   Desmethylastemozole Glucuronide [periplasm] + proton [periplasm] -> Desmethylastemozole Glucuronide [cytosol] + proton [cytosol]

401. beta-glucuronidase reaction product export Desmethylastemizole, periplasmatic
   Desmethylastemizole [cytosol] -> Desmethylastemizole [periplasm]

402. Desmethylastemizole diffusion extracellular to periplasm
   Desmethylastemizole [extracellular space] <-> Desmethylastemizole [periplasm]

403. Gemcitabine diffusion extracellular to periplasm
   Gemcitabine [extracellular space] <-> Gemcitabine [periplasm]

404. Cytidine Deaminase (Gemcitabine), periplasmatic
   Gemcitabine + Water + proton -> 2,2-Difluorodeoxyuridine + Ammonium  (periplasm)

405. 2,2-Difluorodeoxyuridine diffusion extracellular to periplasm
   2,2-Difluorodeoxyuridine [extracellular space] <-> 2,2-Difluorodeoxyuridine [periplasm]

406. glycochenodeoxycholate diffusion extracellular to periplasm
   glycochenodeoxycholate [extracellular space] <-> glycochenodeoxycholate [periplasm]

407. Deoxyguanosine diffusion extracellular to periplasm
   Deoxyguanosine [extracellular space] <-> Deoxyguanosine [periplasm]

408. deoxyguanosine transport in via proton symport, periplasmatic
   Deoxyguanosine [periplasm] + proton [periplasm] -> Deoxyguanosine [cytosol] + proton [cytosol]

409. 2,3-dihydroxicinnamic acid diffusion extracellular to periplasm
   2,3-dihydroxicinnamic acid [extracellular space] <-> 2,3-dihydroxicinnamic acid [periplasm]

410. 2,3-dihydroxicinnamic acid transport in via proton symport reversible, periplasmatic
   2,3-dihydroxicinnamic acid [periplasm] + proton [periplasm] <-> 2,3-dihydroxicinnamic acid [cytosol] + proton [cytosol]

411. 3-(2,3-Dihydroxyphenyl)propanoate diffusion extracellular to periplasm
   3-(2,3-Dihydroxyphenyl)propanoate [extracellular space] <-> 3-(2,3-Dihydroxyphenyl)propanoate [periplasm]

412. 3-(2,3-Dihydroxyphenyl)propanoate transport in via proton symport reversible, periplasmatic
   3-(2,3-Dihydroxyphenyl)propanoate [periplasm] + proton [periplasm] <-> 3-(2,3-Dihydroxyphenyl)propanoate [cytosol] + proton [cytosol]

413. Digoxin 16-Glucuronide diffusion extracellular to periplasm
   Digoxin 16-Glucuronide [extracellular space] <-> Digoxin 16-Glucuronide [periplasm]

414. Glucuronate transport in via proton symport Digoxin 16-Glucuronide, periplasmatic
   Digoxin 16-Glucuronide [periplasm] + proton [periplasm] -> Digoxin 16-Glucuronide [cytosol] + proton [cytosol]

415. beta-glucuronidase reaction product export Digoxin, periplasmatic
   Digoxin [cytosol] -> Digoxin [periplasm]

416. Digoxin diffusion extracellular to periplasm
   Digoxin [extracellular space] <-> Digoxin [periplasm]

417. Deoxyinosine diffusion extracellular to periplasm
   Deoxyinosine [extracellular space] <-> Deoxyinosine [periplasm]

418. deoxyinosine transport in via proton symport, periplasmatic
   Deoxyinosine [periplasm] + proton [periplasm] -> Deoxyinosine [cytosol] + proton [cytosol]

419. Deleobuvir Glucuronide diffusion extracellular to periplasm
   Deleobuvir Glucuronide [extracellular space] <-> Deleobuvir Glucuronide [periplasm]

420. Glucuronate transport in via proton symport Deleobuvir Glucuronide, periplasmatic
   Deleobuvir Glucuronide [periplasm] + proton [periplasm] -> Deleobuvir Glucuronide [cytosol] + proton [cytosol]

421. beta-glucuronidase reaction product export Deleobuvir, periplasmatic
   Deleobuvir [cytosol] -> Deleobuvir [periplasm]

422. Deleobuvir diffusion extracellular to periplasm
   Deleobuvir [extracellular space] <-> Deleobuvir [periplasm]

423. Dimethylamine diffusion extracellular to periplasm
   Dimethylamine [extracellular space] <-> Dimethylamine [periplasm]

424. Dimethylamine transport via proton symport, reversible, periplasmatic
   Dimethylamine [periplasm] + proton [periplasm] <-> Dimethylamine [cytosol] + proton [cytosol]

425. Dimethyl sulfoxide diffusion extracellular to periplasm
   Dimethyl sulfoxide [extracellular space] <-> Dimethyl sulfoxide [periplasm]

426. Dimethyl sulfide diffusion extracellular to periplasm
   Dimethyl sulfide [extracellular space] <-> Dimethyl sulfide [periplasm]

427. beta-glucuronidase reaction product export 5-O-Desmethyl Donepezil, periplasmatic
   5-O-Desmethyl Donepezil [cytosol] -> 5-O-Desmethyl Donepezil [periplasm]

428. 5-O-Desmethyl Donepezil diffusion extracellular to periplasm
   5-O-Desmethyl Donepezil [extracellular space] <-> 5-O-Desmethyl Donepezil [periplasm]

429. beta-glucuronidase reaction product export 6-O-Desmethyldonepezil, periplasmatic
   6-O-Desmethyldonepezil [cytosol] -> 6-O-Desmethyldonepezil [periplasm]

430. 6-O-Desmethyldonepezil diffusion extracellular to periplasm
   6-O-Desmethyldonepezil [extracellular space] <-> 6-O-Desmethyldonepezil [periplasm]

431. Donepezil Metabolite M11 diffusion extracellular to periplasm
   Donepezil Metabolite M11 [extracellular space] <-> Donepezil Metabolite M11 [periplasm]

432. Glucuronate transport in via proton symport Donepezil Metabolite M11, periplasmatic
   Donepezil Metabolite M11 [periplasm] + proton [periplasm] -> Donepezil Metabolite M11 [cytosol] + proton [cytosol]

433. Donepezil Metabolite M12 diffusion extracellular to periplasm
   Donepezil Metabolite M12 [extracellular space] <-> Donepezil Metabolite M12 [periplasm]

434. Glucuronate transport in via proton symport Donepezil Metabolite M12, periplasmatic
   Donepezil Metabolite M12 [periplasm] + proton [periplasm] -> Donepezil Metabolite M12 [cytosol] + proton [cytosol]

435. Donepezil Metabolite M13 diffusion extracellular to periplasm
   Donepezil Metabolite M13 [extracellular space] <-> Donepezil Metabolite M13 [periplasm]

436. Glucuronate transport in via proton symport Donepezil Metabolite M13, periplasmatic
   Donepezil Metabolite M13 [periplasm] + proton [periplasm] -> Donepezil Metabolite M13 [cytosol] + proton [cytosol]

437. Donepezil Metabolite M14 diffusion extracellular to periplasm
   Donepezil Metabolite M14 [extracellular space] <-> Donepezil Metabolite M14 [periplasm]

438. Glucuronate transport in via proton symport Donepezil Metabolite M14, periplasmatic
   Donepezil Metabolite M14 [periplasm] + proton [periplasm] -> Donepezil Metabolite M14 [cytosol] + proton [cytosol]

439. beta-glucuronidase reaction product export Donepezil Metabolite M9, periplasmatic
   Donepezil Metabolite M9 [cytosol] -> Donepezil Metabolite M9 [periplasm]

440. Donepezil Metabolite M9 diffusion extracellular to periplasm
   Donepezil Metabolite M9 [extracellular space] <-> Donepezil Metabolite M9 [periplasm]

441. Etravarine Dihydroxylated Glucuronide diffusion extracellular to periplasm
   Etravarine Dihydroxylated Glucuronide [extracellular space] <-> Etravarine Dihydroxylated Glucuronide [periplasm]

442. Glucuronate transport in via proton symport Etravarine Dihydroxylated Glucuronide, periplasmatic
   Etravarine Dihydroxylated Glucuronide [periplasm] + proton [periplasm] -> Etravarine Dihydroxylated Glucuronide [cytosol] + proton [cytosol]

443. beta-glucuronidase reaction product export Etravarine Dihydroxylated (M4  M5  M6), periplasmatic
   Etravarine Dihydroxylated (M4, M5, M6) [cytosol] -> Etravarine Dihydroxylated (M4, M5, M6) [periplasm]

444. Etravarine Dihydroxylated (M4, M5, M6) diffusion extracellular to periplasm
   Etravarine Dihydroxylated (M4, M5, M6) [extracellular space] <-> Etravarine Dihydroxylated (M4, M5, M6) [periplasm]

445. Dihydroxyvoriconazole Glucuronide diffusion extracellular to periplasm
   Dihydroxyvoriconazole Glucuronide [extracellular space] <-> Dihydroxyvoriconazole Glucuronide [periplasm]

446. Glucuronate transport in via proton symport Dihydroxyvoriconazole Glucuronide, periplasmatic
   Dihydroxyvoriconazole Glucuronide [periplasm] + proton [periplasm] -> Dihydroxyvoriconazole Glucuronide [cytosol] + proton [cytosol]

447. beta-glucuronidase reaction product export Dihydroxyvoriconazole, periplasmatic
   Dihydroxyvoriconazole [cytosol] -> Dihydroxyvoriconazole [periplasm]

448. Dihydroxyvoriconazole diffusion extracellular to periplasm
   Dihydroxyvoriconazole [extracellular space] <-> Dihydroxyvoriconazole [periplasm]